Sphingolipid metabolism in Levilactobacillus brevis
Subsystem of Lactobacillus brevis strain D6 (Tjmoutinho/Lactobacillus), a genome-scale metabolic model of Levilactobacillus brevis. It holds 4 reactions and 5 genes.
The model file names no subsystems; reactions are grouped by the subsystem or pathway that their identifiers have in BiGG, VMH, KEGG or MetaCyc, so a group may be only a fragment of its pathway.

1. beta-D-Galactosyl-1,4-beta-D-glucosylceramide galactohydrolase (rxn11567_c), EC 3.2.1.23
   H2O + LacCer <-> Galactose + Glucocerebroside  (cytosol)
   Genes: 1580__SBML_DOT@SBML_DOT__peg_._2515 or 1580__SBML_DOT@SBML_DOT__peg_._2516 or 1580__SBML_DOT@SBML_DOT__peg_._2517

2. beta-D-Galactosyl-1,4-beta-D-glucosylceramide galactohydrolase (rxn02409_c), EC 3.2.1.23
   H2O + LacCer <-> beta D-Galactose + Glucocerebroside  (cytosol)
   Genes: 1580__SBML_DOT@SBML_DOT__peg_._2515 or 1580__SBML_DOT@SBML_DOT__peg_._2516 or 1580__SBML_DOT@SBML_DOT__peg_._2517

3. Sphingomyelin cholinephosphohydrolase (rxn01844_c), EC 3.1.4.12
   H2O + Sphingomyelin <-> H+ + Ceramide + Phosphocholine  (cytosol)
   Genes: 1580__SBML_DOT@SBML_DOT__peg_._1294

4. Acylneuraminyl hydrolase (rxn02821_c), EC 3.2.1.18
   Neu5Ac + Cerebroside <-> H2O + GM4  (cytosol)
   Genes: 1580__SBML_DOT@SBML_DOT__peg_._2542